Pyruvate metabolism - Sulfurospirillum sp. hDNRA2
KEGG pathway sulh00620
Organism: Sulfurospirillum sp. hDNRA2 (Prokaryotes > Bacteria > Campylobacterota > Sulfurospirillum)
Projected from a reference pathway through KEGG orthologs, so not all of it need apply to this organism.
Only part of this genome's gene assignments is listed here.
Class: Metabolism > Carbohydrate metabolism

[Reactions]
- Phosphoenolpyruvate => Pyruvate. ATP + Pyruvate <=> ADP + Phosphoenolpyruvate (R00200, EC 2.7.1.40). Catalysed by pyruvate kinase: pyk (NL930_10430).
- Acetate <=> Acetyl adenylate. ATP + Acetate <=> Diphosphate + Acetyl adenylate (R00316, EC 6.2.1.1). Catalysed by acetyl-CoA synthetase: acs (NL930_04365).
- Acetyl adenylate <=> Acetyl-CoA. Acetyl adenylate + CoA <=> AMP + Acetyl-CoA (R00236, EC 6.2.1.1). Catalysed by acetyl-CoA synthetase: acs.
- Phosphoenolpyruvate => Pyruvate. Nucleoside triphosphate + Pyruvate <=> NDP + Phosphoenolpyruvate (R02320, EC 2.7.1.40). Catalysed by pyruvate kinase: pyk.
